Phenylalanine, tyrosine and tryptophan biosynthesis in an organism or community that the file does not name
Subsystem of fmt.metaG.01044A.bin.149.KEGGprot.extended (emmamglass/reconstructor), a genome-scale metabolic model of an organism or community that the file does not name. It holds 21 reactions and 25 genes.
The model file names no subsystems; reactions are grouped by the subsystem or pathway that their identifiers have in BiGG, VMH, KEGG or MetaCyc, so a group may be only a fragment of its pathway.
The model names genes by KEGG entries, such as rob:CK5_07000. These are probably homologs, not this organism's own genes.

1. Dahpsyn-Rxn.N (rxn38069_c), EC 2.5.1.54, 4.1.2.15
   H2O + D-Erythrose4-phosphate + Phosphoenolpyruvate => DAHP + Phosphate  (cytosol)
   Genes: rob:CK5_07000 or rob:CK5_34950

2. 3-Dehydroquinate-Synthase-Rxn.D (rxn32559_c), EC 4.2.3.4
   DAHP => 5-Dehydroquinate + Phosphate  (cytosol)
   Genes: rob:CK5_26580 or cbol:CGC65_15240

3. L-quinate:NADP+ 3-oxidoreductase (rxn04661_c), EC 1.1.1.282
   Quinate + NADP <=> NADPH + H+ + 5-Dehydroquinate  (cytosol)
   Genes: rob:CK5_17110 or rob:CK5_17130

4. L-Quinate:Nad+ 3-Oxidoreductase (rxn01363_c), EC 1.1.1.24, 1.1.1.282
   Quinate + NAD <=> 5-Dehydroquinate + NADH + H+  (cytosol)
   Genes: rob:CK5_17110 or rob:CK5_17130

5. 3-DEHYDROQUINATE-DEHYDRATASE-RXN (rxn30580_c), EC 4.2.1.10
   5-Dehydroquinate <=> H2O + 3-Dehydroshikimate  (cytosol)
   Genes: rob:CK5_17060

6. shikimate:NAD+ 3-oxidoreductase (rxn04662_c), EC 1.1.1.-, 1.1.1.282
   NAD + Shikimate <=> 3-Dehydroshikimate + NADH + H+  (cytosol)
   Genes: rob:CK5_17110 or rob:CK5_17130

7. Shikimate 5-Dehydrogenase (rxn27110_c), EC 1.1.1.25, 1.1.1.282
   NADP + Shikimate <=> NADPH + H+ + 3-Dehydroshikimate  (cytosol)
   Genes: rob:CK5_17110 or psab:PSAB_03830 or rob:CK5_17130

8. ATP:shikimate 3-phosphotransferase (rxn38710_c), EC 2.7.1.71
   Shikimate + ATP <=> 3-phosphoshikimate + ADP + H+  (cytosol)
   Genes: rob:CK5_23310 or rob:CK5_11100 or rob:CK5_16930

9. 3-Phosphoshikimate 1-Carboxyvinyltransferase (rxn33166_c), EC 2.5.1.19
   Phosphoenolpyruvate + 3-phosphoshikimate => Phosphate + 5-O--1-Carboxyvinyl-3-phosphoshikimate  (cytosol)
   Genes: rob:CK5_25290

10. Chorismate Synthase (rxn32460_c), EC 4.2.3.5
   5-O--1-Carboxyvinyl-3-phosphoshikimate => Phosphate + Chorismate  (cytosol)
   Genes: rob:CK5_24670

11. ANS (rxn38043_c), EC 4.1.3.27
   Chorismate + L-Glutamine => Anthranilate + Pyruvate + L-Glutamate + H+  (cytosol)
   Genes: blab:EYS05_02165 or rum:CK1_19110 or blab:EYS05_02170

12. ANPRT (rxn38274_c), EC 2.4.2.18
   Anthranilate + PRPP => PPi + H+ + N-5-phosphoribosyl-anthranilate  (cytosol)
   Genes: rum:CK1_37640

13. Pra Isomerase (rxn28082_c), EC 5.3.1.24
   N-5-phosphoribosyl-anthranilate <=> 1-(2-carboxyphenylamino)-1-deoxyribulose 5-phosphate  (cytosol)
   Genes: blab:EYS05_02150 or rob:CK5_32660

14. 1-(2-Carboxyphenylamino)-1-deoxy-D-ribulose-5-phosphate (rxn33706_c), EC 4.1.1.48
   H+ + 1-(2-carboxyphenylamino)-1-deoxyribulose 5-phosphate => H2O + CO2 + Indoleglycerol phosphate  (cytosol)
   Genes: rob:CK5_32650

15. (1S,2R)-1-C-(Indol-3-Yl)Glycerol 3-Phosphate D-Glyceraldehyde-3-Phosphate-Lyase (rxn33281_c), EC 4.1.2.8, 4.2.1.20
   Indoleglycerol phosphate <=> indol + Glyceraldehyde3-phosphate  (cytosol)
   Genes: rum:CK1_37600 or rum:CK1_37610

16. L-Serine hydro-lyase (adding indoleglycerol-phosphate) (rxn30979_c), EC 4.2.1.122, 4.2.1.20
   L-Serine + indol => L-Tryptophan + H2O  (cytosol)
   Genes: rum:CK1_37600 or rum:CK1_37610

17. Chorismate Pyruvate-Lyase (Amino-Accepting; Anthranilate-Forming) (rxn32242_c), EC 4.1.3.27
   NH3 + Chorismate => H2O + Pyruvate + H+ + Anthranilate  (cytosol)
   Genes: blab:EYS05_02165 or rum:CK1_19110 or blab:EYS05_02170

18. Chorismate Mutase (rxn33299_c), EC 5.4.99.5
   Chorismate => Prephenate  (cytosol)
   Genes: rob:CK5_29950 or rob:CK5_15800

19. Prephenate Dehydrogenase (rxn33078_c), EC 1.3.1.12
   Prephenate + NAD => p-hydroxyphenylpyruvate + NADH + CO2  (cytosol)
   Genes: rob:CK5_25300

20. Prephenate Dehydratase (rxn33346_c), EC 4.2.1.51, 4.2.1.91
   H+ + Prephenate => H2O + CO2 + Phenylpyruvate  (cytosol)
   Genes: rob:CK5_29950

21. L-Arogenate hydro-lyase (decarboxylating) (rxn19253_c), EC 4.2.1.51, 4.2.1.91
   Pretyrosine + H+ => H2O + CO2 + L-Phenylalanine  (cytosol)
   Genes: rob:CK5_29950